Folate biosynthesis - Rhodococcus sp. WB1
KEGG pathway rhow00790
Organism: Rhodococcus sp. WB1 (Prokaryotes > Bacteria > Actinomycetota > Rhodococcus)
Derived from the reference map by orthology, which does not show that the pathway is active here.
Class: Metabolism > Metabolism of cofactors and vitamins

[Tetrahydrofolate biosynthesis, GTP => THF (module M00126, complete in this genome)]
1) GTP => Formamidopyrimidine nucleoside triphosphate. GTP + H2O <=> Formamidopyrimidine nucleoside triphosphate (R00428, EC 3.5.4.16). Catalysed by GTP cyclohydrolase IA: A4U64_21340.
2) Formamidopyrimidine nucleoside triphosphate => 2,5-Diaminopyrimidine nucleoside triphosphate. Formamidopyrimidine nucleoside triphosphate + H2O <=> 2,5-Diaminopyrimidine nucleoside triphosphate + Formate (R05046, EC 3.5.4.16). Catalysed by GTP cyclohydrolase IA: A4U64_21340.
3) 2,5-Diaminopyrimidine nucleoside triphosphate <=> 2,5-Diamino-6-(5'-triphosphoryl-3',4'-trihydroxy-2'-oxopentyl)-amino-4-oxopyrimidine (R05048, EC 3.5.4.16). Catalysed by GTP cyclohydrolase IA: A4U64_21340.
4) 2,5-Diamino-6-(5'-triphosphoryl-3',4'-trihydroxy-2'-oxopentyl)-amino-4-oxopyrimidine => 7,8-Dihydroneopterin 3'-triphosphate. 7,8-Dihydroneopterin 3'-triphosphate + H2O <=> 2,5-Diamino-6-(5'-triphosphoryl-3',4'-trihydroxy-2'-oxopentyl)-amino-4-oxopyrimidine (R04639, EC 3.5.4.16). Catalysed by GTP cyclohydrolase IA: A4U64_21340.
5) 7,8-Dihydroneopterin 3'-triphosphate => Dihydroneopterin phosphate. Reaction R04638. No gene is listed for this step.
6) Dihydroneopterin phosphate => 7,8-Dihydroneopterin. Reaction R04621. No gene is listed for this step.
Alternative to steps 5-6: 7,8-Dihydroneopterin 3'-triphosphate => 7,8-Dihydroneopterin. 7,8-Dihydroneopterin 3'-triphosphate + 3 H2O <=> 7,8-Dihydroneopterin + 3 Orthophosphate (R04620, EC 3.1.3.1). Catalysed by alkaline phosphatase D: A4U64_10305, A4U64_11875.
7) 7,8-Dihydroneopterin => 6-(Hydroxymethyl)-7,8-dihydropterin. 7,8-Dihydroneopterin <=> Glycolaldehyde + 6-(Hydroxymethyl)-7,8-dihydropterin (R03504, EC 4.1.2.25). Catalysed by 7,8-dihydroneopterin aldolase/epimerase/oxygenase: A4U64_21330.
8) 6-(Hydroxymethyl)-7,8-dihydropterin => 6-Hydroxymethyl-7,8-dihydropterin diphosphate. ATP + 6-(Hydroxymethyl)-7,8-dihydropterin <=> AMP + 6-Hydroxymethyl-7,8-dihydropterin diphosphate (R03503, EC 2.7.6.3). Catalysed by 2-amino-4-hydroxy-6-hydroxymethyldihydropteridine diphosphokinase: A4U64_21325.
9) From the product of step 7: 6-(Hydroxymethyl)-7,8-dihydropterin => Dihydropteroate. 6-(Hydroxymethyl)-7,8-dihydropterin + 4-Aminobenzoate <=> Dihydropteroate + H2O (R03066, EC 2.5.1.15). Catalysed by dihydropteroate synthase: A4U64_21335.
10) From the product of step 8: 6-Hydroxymethyl-7,8-dihydropterin diphosphate => Dihydropteroate. 6-Hydroxymethyl-7,8-dihydropterin diphosphate + 4-Aminobenzoate <=> Diphosphate + Dihydropteroate (R03067, EC 2.5.1.15). Catalysed by dihydropteroate synthase: A4U64_21335.
11) Dihydropteroate => Dihydrofolate. ATP + Dihydropteroate + L-Glutamate <=> ADP + Orthophosphate + Dihydrofolate (R02237, EC 6.3.2.12, 6.3.2.17). Catalysed by dihydrofolate synthase / folylpolyglutamate synthase: A4U64_13620.
12) Dihydrofolate <=> Tetrahydrofolate. Tetrahydrofolate + NAD+ <=> Dihydrofolate + NADH + H+ (R00936, EC 1.5.1.3). Catalysed by dihydrofolate reductase: A4U64_17835. Alternatively: Tetrahydrofolate + NADP+ <=> Dihydrofolate + NADPH + H+ (R00939, EC 1.5.1.3). Catalysed by dihydrofolate reductase: A4U64_17835.

[Molybdenum cofactor biosynthesis, GTP => molybdenum cofactor (module M00880, partly present)]
1) GTP => (8S)-3',8-Cyclo-7,8-dihydroguanosine 5'-triphosphate. GTP + S-Adenosyl-L-methionine + Reduced acceptor <=> (8S)-3',8-Cyclo-7,8-dihydroguanosine 5'-triphosphate + 5'-Deoxyadenosine + L-Methionine + Acceptor (R09394, EC 4.1.99.22). Catalysed by GTP 3',8-cyclase: A4U64_08065.
2) (8S)-3',8-Cyclo-7,8-dihydroguanosine 5'-triphosphate => Precursor Z. (8S)-3',8-Cyclo-7,8-dihydroguanosine 5'-triphosphate + H2O <=> Precursor Z + Diphosphate (R11372, EC 4.6.1.17). Catalysed by cyclic pyranopterin monophosphate synthase: A4U64_08055.
3) Precursor Z => Molybdopterin. Precursor Z + 2 Thiocarboxy-[sulfur-carrier protein] <=> Molybdopterin + 2 Sulfur-carrier protein (R09395, EC 2.8.1.12). Catalysed by molybdopterin synthase catalytic subunit: A4U64_08050.
4) Molybdopterin => Adenylated molybdopterin. Reaction R09726. No gene is listed for this step.
5) Adenylated molybdopterin => Molybdoenzyme molybdenum cofactor. Adenylated molybdopterin + Molybdate <=> Molybdoenzyme molybdenum cofactor + AMP + H2O (R09735, EC 2.10.1.1). Catalysed by molybdopterin molybdotransferase: A4U64_08060, A4U64_17565.

[Further reactions]
GTP => 2,5-Diamino-6-(5-phospho-D-ribosylamino)pyrimidin-4(3H)-one. GTP + 4 H2O <=> Formate + 2,5-Diamino-6-(5-phospho-D-ribosylamino)pyrimidin-4(3H)-one + 2 Orthophosphate (R00425, EC 3.5.4.25). Catalysed by 3,4-dihydroxy 2-butanone 4-phosphate synthase / GTP cyclohydrolase II: A4U64_11640, A4U64_14955.
7,8-Dihydroneopterin => 7,8-Dihydroxanthopterin. 7,8-Dihydroneopterin + Oxygen <=> 7,8-Dihydroxanthopterin + Formate + Glycolaldehyde (R11037, EC 1.13.11.81). Catalysed by 7,8-dihydroneopterin aldolase/epimerase/oxygenase: A4U64_21330.
7,8-Dihydroneopterin <=> 7,8-Dihydromonapterin (R11073, EC 5.1.99.8). Catalysed by 7,8-dihydroneopterin aldolase/epimerase/oxygenase: A4U64_21330.
4-(beta-D-Ribofuranosyl)aniline 5'-phosphate + 6-Hydroxymethyl-7,8-dihydropterin diphosphate => N-[(7,8-Dihydropterin-6-yl)methyl]-4-(beta-D-ribofuranosyl)aniline 5'-phosphate. 6-Hydroxymethyl-7,8-dihydropterin diphosphate + 4-(beta-D-Ribofuranosyl)aniline 5'-phosphate <=> N-[(7,8-Dihydropterin-6-yl)methyl]-4-(beta-D-ribofuranosyl)aniline 5'-phosphate + Diphosphate (R10339, EC 2.5.1.105). Catalysed by 7,8-dihydropterin-6-yl-methyl-4-(beta-D-ribofuranosyl)aminobenzene 5'-phosphate synthase: A4U64_12655.
Dihydrofolate <=> Folate. Dihydrofolate + NAD+ <=> Folate + NADH + H+ (R02235, EC 1.5.1.3). Catalysed by dihydrofolate reductase: A4U64_17835.
Folate => Tetrahydrofolate. Tetrahydrofolate + 2 NAD+ <=> Folate + 2 NADH + 2 H+ (R00937, EC 1.5.1.3). Catalysed by dihydrofolate reductase: A4U64_17835.
Tetrahydrofolate <=> THF-L-glutamate. ATP + Tetrahydrofolate + L-Glutamate <=> ADP + Orthophosphate + THF-L-glutamate (R00942, EC 6.3.2.17). Catalysed by dihydrofolate synthase / folylpolyglutamate synthase: A4U64_13620.
Folate => Tetrahydrofolate. Tetrahydrofolate + 2 NADP+ <=> Folate + 2 NADPH + 2 H+ (R00940, EC 1.5.1.3). Catalysed by dihydrofolate reductase: A4U64_17835.
Dihydrofolate <=> Folate. Dihydrofolate + NADP+ <=> Folate + NADPH + H+ (R02236, EC 1.5.1.3). Catalysed by dihydrofolate reductase: A4U64_17835.
4a-Hydroxytetrahydrobiopterin => Dihydrobiopterin. 4a-Hydroxytetrahydrobiopterin <=> Dihydrobiopterin + H2O (R04734, EC 4.2.1.96). Catalysed by 4a-hydroxytetrahydrobiopterin dehydratase: A4U64_16315.
7,8-Dihydrobiopterin => Tetrahydrobiopterin. Tetrahydrobiopterin + NADP+ <=> 7,8-Dihydrobiopterin + NADPH + H+ (R11765, EC 1.5.1.3). Catalysed by dihydrofolate reductase: A4U64_17835.
Chorismate => 4-Amino-4-deoxychorismate. Chorismate + L-Glutamine <=> 4-Amino-4-deoxychorismate + L-Glutamate (R01716, EC 2.6.1.85). Catalysed by para-aminobenzoate synthetase component II: A4U64_24325; para-aminobenzoate synthetase component I: A4U64_17455; para-aminobenzoate synthetase: A4U64_10840.
4-Amino-4-deoxychorismate => 4-Aminobenzoate. 4-Amino-4-deoxychorismate <=> 4-Aminobenzoate + Pyruvate (R05553, EC 4.1.3.38). Catalysed by 4-amino-4-deoxychorismate lyase: A4U64_19325.
THF-polyglutamate <=> THF-polyglutamate. ATP + THF-polyglutamate(n) + L-Glutamate <=> ADP + Orthophosphate + THF-polyglutamate(n+1) (R04241, EC 6.3.2.17). Catalysed by dihydrofolate synthase / folylpolyglutamate synthase: A4U64_13620.

[Other genes on the map]
[EC:3.1.3.1]

[Modules complete in this genome]
Tetrahydrofolate biosynthesis, GTP => THF (M00126)
